Fatty acid elongation in mitochondria in Homo sapiens
Subsystem of S1SBMLmodel (stellaprins/Human1_RPE-PR), a genome-scale metabolic model of Homo sapiens. It holds 7 reactions and 2 genes.

1. MECR16C MitoCore trans-Hexadec-2-enoyl-CoA + NADPH + H+ --> Palmitoyl-CoA + NADP+ (MECR16C_MitoCore), EC 1.3.1.38
   (S)-3-Hydroxyhexadecanoyl-CoA + H + NADPH => NADP + Palmitoyl-CoA  (mitochondrion)
   Genes: MECR
   Note: Model Reaction Number: 75
Description: trans-Hexadec-2-enoyl-CoA + NADPH + H+ --> Palmitoyl-CoA + NADP+
Recon2 id: N/A
Recon2 formula: N/A
KEGG id: R01278
GENE_LIST: MECR
HGNC:19691
Gene name: mitochondrial trans-2-enoyl-CoA reductase
MitoCarta: TRUE
MitoCarta score: 27.6896
Directionality rationale: KEGG, Brenda, Literature, Delta G 16.6kJ/mol
HPA mRNA level in heart tissue: Medium
HPA protein level in heart tissue: High

2. ACOT2 MitoCore Palmitoyl-CoA + H2O --> CoA + Hexadecanoic acid (ACOT2_MitoCore), EC 3.1.2.2
   H2O + Palmitoyl-CoA => CoA + Hexadecanoic acid  (mitochondrion)
   Genes: ACOT2
   Note: Model Reaction Number: 73
Description: Palmitoyl-CoA + H2O --> CoA + Hexadecanoic acid
Recon2 id: N/A
Recon2 formula: N/A
KEGG id: R01274
GENE_LIST: ACOT2
HGNC:18431
Gene name: acyl-CoA thioesterase 2
MitoCarta: TRUE
MitoCarta score: 13.6365
Directionality rationale: HumanCyc, KEGG
HPA mRNA level in heart tissue: Medium
HPA protein level in heart tissue: High

3. MECR14C MitoCore trans-Tetradec-2-enoyl-CoA + NADPH + H+ --> Tetradecanoyl-CoA + NADP+ (MECR14C_MitoCore), EC 1.3.1.38
   trans-Tetradec-2-enoyl-CoA + H + NADPH => NADP + Tetradecanoyl-CoA  (mitochondrion)
   Genes: MECR
   Note: Model Reaction Number: 78
Description: trans-Tetradec-2-enoyl-CoA + NADPH + H+ --> Tetradecanoyl-CoA + NADP+
Recon2 id: N/A
Recon2 formula: N/A
KEGG id: R03989
GENE_LIST: MECR
HGNC:19691
Gene name: mitochondrial trans-2-enoyl-CoA reductase
MitoCarta: TRUE
MitoCarta score: 27.6896
Directionality rationale: Delta G 16.6kJ/mol, Brenda, KEGG
HPA mRNA level in heart tissue: Medium
HPA protein level in heart tissue: High

4. r0638 Lauroyl-CoA + NADP+ --> 2-trans-Dodecenoyl-CoA + NADPH + H+ (r0638), EC 1.3.1.38
   2-trans-Dodecenoyl-CoA + H + NADPH => Lauroyl-CoA + NADP  (mitochondrion)
   Genes: MECR
   Note: Model Reaction Number: 81
Description: Lauroyl-CoA + NADP+ --> 2-trans-Dodecenoyl-CoA + NADPH + H+
Recon2 id: r0638
Recon2 formula: nadp[m] + ddcacoa[m] --> h[m] + nadph[m] + dd2coa[m]
KEGG id: R03856
GENE_LIST: MECR
HGNC:19691
Gene name: mitochondrial trans-2-enoyl-CoA reductase
MitoCarta: TRUE
MitoCarta score: 27.6896
Directionality rationale: Delta G 16.6kJ/mol, Brenda, KEGG
HPA mRNA level in heart tissue: Medium
HPA protein level in heart tissue: High

5. r0735 Decanoyl-CoA + NADP+ --> trans-Dec-2-enoyl-CoA + NADPH + H+ (r0735), EC 1.3.1.38
   trans-Dec-2-enoyl-CoA + H + NADPH => Decanoyl-CoA + NADP  (mitochondrion)
   Genes: MECR
   Note: Model Reaction Number: 86
Description: Decanoyl-CoA + NADP+ --> trans-Dec-2-enoyl-CoA + NADPH + H+
Recon2 id: r0735
Recon2 formula: nadp[m] + dcacoa[m] --> h[m] + nadph[m] + dc2coa[m]
KEGG id: R04753
GENE_LIST: MECR
HGNC:19691
Gene name: mitochondrial trans-2-enoyl-CoA reductase
MitoCarta: TRUE
MitoCarta score: 27.6896
Directionality rationale: Delta G 16.55kJ/mol, Brenda, KEGG
HPA mRNA level in heart tissue: Medium
HPA protein level in heart tissue: High

6. r0633 Octanoyl-CoA + NADP+ --> trans-Oct-2-enoyl-CoA + NADPH + H+ (r0633), EC 1.3.1.38
   H + trans-Oct-2-enoyl-CoA + NADPH => NADP + Octanoyl-CoA  (mitochondrion)
   Genes: MECR
   Note: Model Reaction Number: 91
Description: Octanoyl-CoA + NADP+ --> trans-Oct-2-enoyl-CoA + NADPH + H+
Recon2 id: r0633
Recon2 formula: nadp[m] + occoa[m] --> h[m] + nadph[m] + HC01415[m]
KEGG id: R03776
GENE_LIST: MECR
HGNC:19691
Gene name: mitochondrial trans-2-enoyl-CoA reductase
MitoCarta: TRUE
MitoCarta score: 27.6896
Directionality rationale: Delta G 16.6kJ/mol, Brenda, KEGG
HPA mRNA level in heart tissue: Medium
HPA protein level in heart tissue: High

7. r0791 trans-Hex-2-enoyl-CoA + NADPH + H+ --> Hexanoyl-CoA + NADP+ (r0791), EC 1.3.1.38
   H + trans-Hex-2-enoyl-CoA + NADPH => Hexanoyl-CoA + NADP  (mitochondrion)
   Genes: MECR
   Note: Model Reaction Number: 96
Description: trans-Hex-2-enoyl-CoA + NADPH + H+ --> Hexanoyl-CoA + NADP+
Recon2 id: r0791
Recon2 formula: h[m] + nadph[m] + HC01410[m] --> nadp[m] + HC01409[m]
KEGG id: R06985
GENE_LIST: MECR
HGNC:19691
Gene name: mitochondrial trans-2-enoyl-CoA reductase
MitoCarta: TRUE
MitoCarta score: 27.6896
Directionality rationale: Delta G 16.6kJ/mol, Brenda, KEGG
HPA mRNA level in heart tissue: Medium
HPA protein level in heart tissue: High

Genes: ACOT2, MECR